Alcanivorax-pacificus (paromita98/RECONSTRUCTION-OF-GENOME-SCALE-METABOLIC-MODEL): PWY-8404
Organism: Isoalcanivorax pacificus
23 reactions and 7 genes.

- 2-Phospho-D-glycerate <-> H2O + Phosphoenolpyruvate in the cytosol. 2-phospho-D-glycerate hydro-lyase (phosphoenolpyruvate-forming) (EC 4.2.1.11), encoded by NZ_CP004387_1_2719934_2718657.
- H+ + ADP + Phosphoenolpyruvate -> Pyruvate + ATP in the cytosol. ATP:pyruvate 2-O-phosphotransferase (EC 2.7.1.40), encoded by NZ_CP004387_1_3834205_3835647.
- H+ + Phosphoenolpyruvate + GDP -> Pyruvate + GTP in the cytosol. GTP:pyruvate 2-O-phosphotransferase (EC 2.7.1.40), encoded by NZ_CP004387_1_3834205_3835647.
- H+ + Phosphoenolpyruvate + CDP -> Pyruvate + CTP in the cytosol. CTP:pyruvate 2-O-phosphotransferase (EC 2.7.1.40), encoded by NZ_CP004387_1_3834205_3835647.
- H+ + UDP + Phosphoenolpyruvate -> Pyruvate + UTP in the cytosol. UTP:pyruvate 2-O-phosphotransferase (EC 2.7.1.40), encoded by NZ_CP004387_1_3834205_3835647.
- H+ + Phosphoenolpyruvate + IDP -> Pyruvate + ITP in the cytosol. ITP:pyruvate 2-O-phosphotransferase (EC 2.7.1.40), encoded by NZ_CP004387_1_3834205_3835647.
- H+ + Phosphoenolpyruvate + dADP -> Pyruvate + dATP in the cytosol. dATP:pyruvate 2-O-phosphotransferase (EC 2.7.1.40), encoded by NZ_CP004387_1_3834205_3835647.
- H+ + Phosphoenolpyruvate + dGDP -> Pyruvate + dGTP in the cytosol. dGTP:pyruvate 2-O-phosphotransferase (EC 2.7.1.40), encoded by NZ_CP004387_1_3834205_3835647.
- H+ + Phosphoenolpyruvate + NDP -> Pyruvate + NTP in the cytosol. NTP:pyruvate O2-phosphotransferase (EC 2.7.1.40), encoded by NZ_CP004387_1_3834205_3835647.
- ATP + D-Fructose -> H+ + ADP + D-fructose-1-phosphate in the cytosol. ATP:D-fructose 1-phosphotransferase (EC 2.7.1.3), no gene assigned.
- D-fructose-1-phosphate <-> Glycerone-phosphate + D-Glyceraldehyde in the cytosol. D-Fructose 1-phosphate D-glyceraldehyde-3-phosphate-lyase (EC 4.1.2.13, 4.1.2.7), no gene assigned.
- Glyceraldehyde3-phosphate <-> Glycerone-phosphate in the cytosol. D-glyceraldehyde-3-phosphate aldose-ketose-isomerase (EC 5.3.1.1), encoded by NZ_CP004387_1_3704434_3703697.
- D-fructose-1,6-bisphosphate <-> Glycerone-phosphate + Glyceraldehyde3-phosphate in the cytosol. D-fructose-1,6-bisphosphate D-glyceraldehyde-3-phosphate-lyase (glycerone-phosphate-forming) (EC 4.1.2.13, 4.1.2.7), no gene assigned.
- Sedoheptulose 1,7-bisphosphate <-> Glycerone-phosphate + D-Erythrose4-phosphate in the cytosol. Sedoheptulose 1,7-bisphosphate D-glyceraldehyde-3-phosphate-lyase (EC 4.1.2.13, 4.1.2.7), no gene assigned.
- 1,6-di-O-phosphonato-beta-D-fructofuranose <-> Glycerone-phosphate + Glyceraldehyde3-phosphate in the cytosol. beta-D-fructose-1,6-bisphosphate D-glyceraldehyde-3-phosphate-lyase (glycerone-phosphate-forming) (EC 4.1.2.13, 4.1.2.7), no gene assigned.
- Phosphate + NAD + Glyceraldehyde3-phosphate <-> H+ + NADH + 1,3-Bisphospho-D-glycerate in the cytosol. D-Glyceraldehyde-3-phosphate:NAD+ oxidoreductase(phosphorylating) (EC 1.2.1.12), encoded by NZ_CP004387_1_178389_179402 or NZ_CP004387_1_2243394_2241985.
- ATP + 3-Phosphoglycerate <-> ADP + 1,3-Bisphospho-D-glycerate in the cytosol. ATP:3-phospho-D-glycerate 1-phosphotransferase (EC 2.7.2.3), encoded by NZ_CP004387_1_179544_180698.
- ATP + D-Glyceraldehyde -> H+ + ADP + Glyceraldehyde3-phosphate in the cytosol. ATP:D-glyceraldehyde 3-phosphotransferase (EC 2.7.1.28), no gene assigned.
- H2O + DPG -> Phosphate + 2 H+ + 3-Phosphoglycerate in the cytosol. 2,3-bisphospho-D-glycerate 2-phosphohydrolase (EC 5.4.2.11, 3.1.3.13), encoded by NZ_CP004387_1_2409126_2409860.
- 2-Phospho-D-glycerate <-> 3-Phosphoglycerate in the cytosol. 2-Phospho-D-glycerate 2,3-phosphomutase (EC 5.4.2.11, 3.1.3.13), encoded by NZ_CP004387_1_2409126_2409860.
- ATP + Volemulose -> ADP + Sedoheptulose 1-phosphate in the cytosol. ATP:sedoheptulose 1-phosphotransferase (EC 2.7.1.3), no gene assigned.
- 3-Phospho-D-erythronate <-> H2O + Phosphoenol-4-deoxy-3-tetrulosonate in the cytosol. 3-Phospho-D-erythronate hydro-lyase (EC 4.2.1.11), encoded by NZ_CP004387_1_2719934_2718657.
- ATP + beta-D-Sedoheptulose -> ADP + Sedoheptulose 1-phosphate in the cytosol. ATP:sedoheptulose 1-phosphotransferase (EC 2.7.1.3), no gene assigned.

Genes: NZ_CP004387_1_3834205_3835647, NZ_CP004387_1_2719934_2718657, NZ_CP004387_1_3704434_3703697, NZ_CP004387_1_178389_179402, NZ_CP004387_1_2243394_2241985, NZ_CP004387_1_179544_180698, NZ_CP004387_1_2409126_2409860